Gut microbiome atlas model msp_0924: Galactose metabolism
Organism: Methanobrevibacter smithii 2 (metagenomic species pangenome msp_0924)
16 reactions.
The model file names no subsystems; reactions are grouped by the subsystem or pathway that their identifiers have in BiGG, VMH, KEGG or MetaCyc, so a group may be only a fragment of its pathway.

reaction | equation | compartment | EC | gene rule | PMID
UDPglucose 4-epimerase | UDP-glucose <=> UDP-galactose | cytosol | 5.1.3.2 | - | -
UDP-D-galactopyranose furanomutase | UDP-galactose <=> UDP-D-galacto-1,4-furanose | cytosol | 5.4.99.9 | - | -
UDPglucose:alpha-D-galactose-1-phosphate uridylyltransferase | UDP-glucose + D-Galactose 1-phosphate <=> UDP-galactose + Glucose-1-phosphate | cytosol | 2.7.7.12 | - | -
Galactosylglycerol galactohydrolase | H2O + Galactosylglycerol => Glycerol + Galactose | cytosol | 3.2.1.22 | - | -
1-alpha-D-Galactosyl-myo-inositol galactohydrolase | H2O + Galactinol => Galactose + L-Inositol | cytosol | 3.2.1.22 | - | -
Epimelibiose galactohydrolase | H2O + Epimelibiose => Galactose + D-Mannose | cytosol | 3.2.1.22 | - | -
Melibiitol galactohydrolase | H2O + Melibiitol => Galactose + Sorbitol | cytosol | 3.2.1.22 | - | -
ATP:D-tagatose-6-phosphate 1-phosphotransferase | ATP + D-Tagatose 6-phosphate => ADP + D-Tagatose 1,6-biphosphate | cytosol | 2.7.1.11, 2.7.1.144, 2.7.1.145, 2.7.1.56 | - | -
ITP:D-Tagatose 6-phosphate 1-phosphotransferase | ITP + D-Tagatose 6-phosphate <=> IDP + D-Tagatose 1,6-biphosphate | cytosol | 2.7.1.11 | - | -
CTP:D-Tagatose 6-phosphate 1-phosphotransferase | CTP + D-Tagatose 6-phosphate => CDP + D-Tagatose 1,6-biphosphate | cytosol | 2.7.1.11 | - | -
UTP:D-Tagatose 6-phosphate 1-phosphotransferase | UTP + D-Tagatose 6-phosphate => UDP + D-Tagatose 1,6-biphosphate | cytosol | 2.7.1.11 | - | -
a-galactosidase (stachyose) | H2O + Stachyose => Galactose + Melitose | cytosol | 3.2.1.22 | - | -
Raffinose galactohydrolase | H2O + Melitose => Sucrose + Galactose | cytosol | 3.2.1.22 | - | -
alpha-D-Glucoside glucohydrolase | H2O + Sucrose => D-Glucose + D-Fructose | cytosol | 3.2.1.20, 3.2.1.26, 3.2.1.48 | - | -
rxn03838 | H2O + Manninotriose => Galactose + Melibiose | cytosol | 3.2.1.22 | - | -
alpha-D-Glucoside glucohydrolase | H2O + Melibiose => D-Glucose + Galactose | cytosol | 3.2.1.20, 3.2.1.22 | - | -